A KEGG organism pathway
Organism: Bradyrhizobium huanghuaihaiense CB3035
Derived from the reference map by orthology, which does not show that the pathway is active here.
Only part of this genome's gene assignments is listed here.

## Reaction sequence 1 (genes listed for only part of it)
1) beta-D-Glucose 6-phosphate => D-Glucono-1,5-lactone 6-phosphate. beta-D-Glucose 6-phosphate + NADP+ <=> D-Glucono-1,5-lactone 6-phosphate + NADPH + H+ (R02736, EC 1.1.1.363, 1.1.1.49). Catalysed by glucose-6-phosphate 1-dehydrogenase: zwf (N2603_11350). Alternatively: beta-D-Glucose 6-phosphate + NAD+ <=> D-Glucono-1,5-lactone 6-phosphate + NADH + H+ (R10907, EC 1.1.1.363). Catalysed by glucose-6-phosphate 1-dehydrogenase: zwf.
2) D-Glucono-1,5-lactone 6-phosphate => 6-Phospho-D-gluconate. Reaction R02035.
3) 6-Phospho-D-gluconate => D-Ribulose 5-phosphate. 6-Phospho-D-gluconate + NADP+ <=> D-Ribulose 5-phosphate + CO2 + NADPH + H+ (R01528, EC 1.1.1.44). Catalysed by 6-phosphogluconate dehydrogenase: gnd (N2603_11355). Alternatively: 6-Phospho-D-gluconate + NAD+ <=> D-Ribulose 5-phosphate + CO2 + NADH + H+ (R10221, EC 1.1.1.343). Catalysed by 6-phosphogluconate dehydrogenase: gnd.

## Reaction sequence 2 (genes listed for only part of it)
1) Glycine + Lipoylprotein => [Protein]-S8-aminomethyldihydrolipoyllysine + CO2. Reaction R03425.
2) [Protein]-S8-aminomethyldihydrolipoyllysine + Tetrahydrofolate <=> Dihydrolipoylprotein + 5,10-Methylenetetrahydrofolate + Ammonia (R04125, EC 2.1.2.10). Catalysed by glycine cleavage system T protein (aminomethyltransferase): gcvT (N2603_16395).
3) Dihydrolipoylprotein => Lipoylprotein. Dihydrolipoylprotein + NAD+ <=> Lipoylprotein + NADH + H+ (R03815, EC 1.8.1.4). Catalysed by dihydrolipoyl dehydrogenase: lpdA (N2603_01945), lpdA (N2603_13645), lpdA (N2603_21530).
4) From the substrate of step 2: Glycine + Tetrahydrofolate => Ammonia + 5,10-Methylenetetrahydrofolate. Glycine + Tetrahydrofolate + NAD+ <=> 5,10-Methylenetetrahydrofolate + Ammonia + CO2 + NADH + H+ (R01221, EC 1.4.1.27). Catalysed by dihydrolipoyl dehydrogenase: lpdA; glycine cleavage system T protein (aminomethyltransferase): gcvT.

## Reaction sequence 3 (genes listed for only part of it)
1) Phosphoenolpyruvate => Oxaloacetate. Orthophosphate + Oxaloacetate <=> H2O + Phosphoenolpyruvate + CO2 (R00345, EC 4.1.1.31). Catalysed by phosphoenolpyruvate carboxylase: ppc (N2603_31210).
2) Oxaloacetate <=> (S)-Malate. Reaction R00343.
3) (S)-Malate <=> Pyruvate + CO2. Reaction R00216.
4) Pyruvate => Phosphoenolpyruvate. ATP + Pyruvate + Orthophosphate <=> AMP + Phosphoenolpyruvate + Diphosphate (R00206, EC 2.7.9.1). Catalysed by pyruvate, orthophosphate dikinase: ppdK (N2603_33800).

## Further reactions
Acetyl-CoA => Malonyl-CoA. ATP + Acetyl-CoA + HCO3- <=> ADP + Orthophosphate + Malonyl-CoA (R00742, EC 6.4.1.2). Catalysed by acetyl-CoA carboxylase, biotin carboxylase subunit: accC (N2603_24335); acetyl-CoA carboxylase carboxyl transferase subunit beta: accD (N2603_00415).
Fumarate <=> (S)-Malate. (S)-Malate <=> Fumarate + H2O (R01082, EC 4.2.1.2). Catalysed by fumarate hydratase, class II: fumC (N2603_10045), fumC (N2603_12795).
Succinate <=> Succinyl-CoA. ATP + Succinate + CoA <=> ADP + Orthophosphate + Succinyl-CoA (R00405, EC 6.2.1.5). Catalysed by succinyl-CoA synthetase alpha subunit: sucD (N2603_01925); succinyl-CoA synthetase beta subunit: sucC (N2603_01915).
3-Phospho-D-glyceroyl phosphate <=> D-Glyceraldehyde 3-phosphate. D-Glyceraldehyde 3-phosphate + Orthophosphate + NAD+ <=> 3-Phospho-D-glyceroyl phosphate + NADH + H+ (R01061, EC 1.2.1.12). Catalysed by glyceraldehyde 3-phosphate dehydrogenase (phosphorylating): gap (N2603_08650).
D-Glyceraldehyde 3-phosphate <=> Glycerone phosphate (R01015, EC 5.3.1.1). Catalysed by triosephosphate isomerase (TIM): tpiA (N2603_21380).
D-Ribose 5-phosphate <=> D-Ribulose 5-phosphate (R01056, EC 5.3.1.6). Catalysed by ribose 5-phosphate isomerase A: rpiA (N2603_27425).
Pyruvate => Oxaloacetate. ATP + Pyruvate + HCO3- <=> ADP + Orthophosphate + Oxaloacetate (R00344, EC 6.4.1.1). Catalysed by pyruvate carboxylase: pyc (N2603_39095).
2-Oxoglutarate <=> Isocitrate. Isocitrate + NADP+ <=> 2-Oxoglutarate + CO2 + NADPH + H+ (R00267, EC 1.1.1.42). Catalysed by isocitrate dehydrogenase: N2603_16415.
Phosphoenolpyruvate => Pyruvate. ATP + Pyruvate <=> ADP + Phosphoenolpyruvate (R00200, EC 2.7.1.40). Catalysed by pyruvate kinase: pyk (N2603_09155).
Glyoxylate + L-Glutamate => 2-Oxoglutarate + Glycine. Glycine + 2-Oxoglutarate <=> Glyoxylate + L-Glutamate (R00372, EC 2.6.1.44). Catalysed by alanine-glyoxylate transaminase / serine-glyoxylate transaminase / serine-pyruvate transaminase: N2603_02310.
Glyoxylate => Glycine. L-Alanine + Glyoxylate <=> Pyruvate + Glycine (R00369, EC 2.6.1.44). Catalysed by alanine-glyoxylate transaminase / serine-glyoxylate transaminase / serine-pyruvate transaminase: N2603_02310.
L-Serine + Glyoxylate <=> Hydroxypyruvate + Glycine (R00588, EC 2.6.1.45). Catalysed by alanine-glyoxylate transaminase / serine-glyoxylate transaminase / serine-pyruvate transaminase: N2603_02310.
Acetyl phosphate <=> Acetyl-CoA. Acetyl-CoA + Orthophosphate <=> CoA + Acetyl phosphate (R00230, EC 2.3.1.8). Catalysed by phosphate acetyltransferase: N2603_28625.
2-Dehydro-3-deoxy-6-phospho-D-gluconate <=> D-Glyceraldehyde 3-phosphate + Pyruvate (R05605, EC 4.1.2.14). Catalysed by 2-dehydro-3-deoxyphosphogluconate aldolase / (4S)-4-hydroxy-2-oxoglutarate aldolase: eda (N2603_26525).
O-Phospho-L-serine => L-Serine. O-Phospho-L-serine + H2O <=> L-Serine + Orthophosphate (R00582, EC 3.1.3.3). Catalysed by phosphoserine phosphatase: serB (N2603_12870).
Pyruvate => Acetyl-CoA. Pyruvate + CoA + NAD+ <=> Acetyl-CoA + CO2 + NADH + H+ (R00209, EC 1.2.1.104). Catalysed by dihydrolipoyl dehydrogenase: lpdA.
2-Oxoglutarate => Succinyl-CoA. 2-Oxoglutarate + CoA + NAD+ <=> Succinyl-CoA + CO2 + NADH + H+ (R08549, EC 1.2.1.105). Catalysed by dihydrolipoyl dehydrogenase: lpdA; 2-oxoglutarate dehydrogenase E2 component (dihydrolipoamide succinyltransferase): odhB (N2603_01935).
Formate => CO2. Formate + NAD+ <=> H+ + CO2 + NADH (R00519, EC 1.17.1.9). Catalysed by formate dehydrogenase beta subunit: N2603_34985.
Formamide => Formate + Ammonia. Formamide + H2O <=> Formate + Ammonia (R00524, EC 3.5.1.49). Catalysed by formamidase: N2603_14435.

This pathway is Carbon metabolism - Bradyrhizobium huanghuaihaiense CB3035.
KEGG pathway bhua01200
Class: Pathway map

Carbon metabolism is the most basic aspect of life. This map presents an overall view of central carbon metabolism, where the number of carbons is shown for each compound denoted by a circle, excluding a cofactor (CoA, CoM, THF, or THMPT) that is replaced by an asterisk. The map contains carbon utilization pathways of glycolysis (map00010), pentose phosphate pathway (map00030), and citrate cycle (map00020), and six known carbon fixation pathways (map00710 and map00720) as well as some pathways of methane metabolism (map00680). The six carbon fixation pathways are: (1) reductive pentose phosphate cycle (Calvin cycle) in plants and cyanobacteria that perform oxygenic photosynthesis, (2) reductive citrate cycle in photosynthetic green sulfur bacteria and some chemolithoautotrophs, (3) 3-hydroxypropionate bi-cycle in photosynthetic green nonsulfur bacteria, two variants of 4-hydroxybutyrate pathways in Crenarchaeota called (4) hydroxypropionate-hydroxybutyrate cycle and (5) dicarboxylate-hydroxybutyrate cycle, and (6) reductive acetyl-CoA pathway in methanogenic bacteria.

## Modules complete in this genome
Citrate cycle, first carbon oxidation, oxaloacetate => 2-oxoglutarate (M00010)
Citrate cycle, second carbon oxidation, 2-oxoglutarate => oxaloacetate (M00011)
Phosphate acetyltransferase-acetate kinase pathway, acetyl-CoA => acetate (M00579)
